Styrene degradation - Klebsiella pneumoniae subsp. pneumoniae KPNIH31
KEGG pathway kpy00643
Organism: Klebsiella pneumoniae subsp. pneumoniae KPNIH31 (Prokaryotes > Bacteria > Enterobacteria > Klebsiella)
Genes are placed on KEGG's reference pathway by orthology. The organism may not use every step.
Class: Metabolism > Xenobiotics biodegradation and metabolism

Reactions
Lactoyl-CoA => (S)-Lactate. Lactoyl-CoA + Acetate <=> (S)-Lactate + Acetyl-CoA (R05508, EC 2.8.3.1). Catalysed by propionate CoA-transferase: KPNIH31_12665.
Phenylacetaldehyde => Phenylacetic acid. Phenylacetaldehyde + NAD+ + H2O <=> Phenylacetic acid + NADH + H+ (R02536, EC 1.2.1.39). Catalysed by phenylacetaldehyde dehydrogenase: KPNIH31_06900, KPNIH31_11325.
